Biosynthesis of various antibiotics - Amycolatopsis mediterranei RB
KEGG pathway amz00998
Organism: Amycolatopsis mediterranei RB (Prokaryotes > Bacteria > Actinomycetota > Amycolatopsis)
Genes are placed on KEGG's reference pathway by orthology. The organism may not use every step.
Class: Metabolism > Biosynthesis of other secondary metabolites

Reactions
  Anthraniloyl-CoA => 2-Methylquinolin-4-ol. Anthraniloyl-CoA + 2 Malonyl-CoA <=> 2-Methylquinolin-4-ol + 3 CO2 + 3 CoA (R12049, EC 2.3.1.-). Catalysed by acyl carrier protein: acpP (B737_2084), acpP (B737_3587), acpP (B737_3458), acpP (B737_3959), B737_3982, acpP (B737_3997), B737_4132, acpP (B737_4551).
  O-Phospho-L-serine => N-[(2S)-2-Amino-2-carboxyethyl]-L-glutamate. O-Phospho-L-serine + L-Glutamate <=> N-[(2S)-2-Amino-2-carboxyethyl]-L-glutamate + Orthophosphate (R11705, EC 2.5.1.140). Catalysed by N-(2-amino-2-carboxyethyl)-L-glutamate synthase: cysK (B737_3991), cysK (B737_3985), cysK (B737_4736), cysK (B737_6137).
